One subsystem of SRR9206366.asm1 (Gibbons-Lab/2021_microbiome_course_data), a genome-scale metabolic model of an organism or community that the file does not name: 16 reactions and 7 genes.
The model file names no subsystems; reactions are grouped by the subsystem or pathway that their identifiers have in BiGG, VMH, KEGG or MetaCyc, so a group may be only a fragment of its pathway.

reaction | equation | compartment | EC | gene rule | PMID
Ampicilin  transport out via proton antiport TtgABC system  cytoplasmexternal | Ampicillin [cytosol] + H+ [periplasm] → Ampicillin [extracellular space] + H+ [cytosol] | several | - | k141_38_11 or (k141_32_71 and k141_54_45 and k141_61_106) | -
Ampicilin  transport out via proton antiport TtgABC system  periplasmexternal | Ampicillin [periplasm] + H+ [periplasm] → Ampicillin [extracellular space] + H+ [cytosol] | several | - | k141_38_11 or (k141_32_71 and k141_54_45 and k141_61_106) | -
Chloramphenicol extrusion | Chloramphenicol [cytosol] + H+ [periplasm] → Chloramphenicol [extracellular space] + H+ [cytosol] | several | - | k141_38_11 or (k141_32_71 and k141_54_45 and k141_61_106) | -
Chloramphenicol extrusion via ABC system | ATP [cytosol] + Chloramphenicol [cytosol] + H2O [cytosol] → ADP [cytosol] + Chloramphenicol [extracellular space] + H+ [cytosol] + Phosphate [cytosol] | several | - | k141_50_77 | -
Formaldehyde extrusion pump | Formaldehyde [cytosol] + H+ [periplasm] → Formaldehyde [extracellular space] + H+ [cytosol] | several | - | k141_32_71 and k141_54_47 | -
Formaldehyde extrusion  pp | Formaldehyde [cytosol] + H+ [periplasm] → Formaldehyde [periplasm] + H+ [cytosol] | several | - | k141_41_17 | -
Indole transport out via proton antiport  cytosolexternal | H+ [periplasm] + Indole [cytosol] → H+ [cytosol] + Indole [extracellular space] | several | - | k141_38_11 or (k141_32_71 and k141_54_45 and k141_61_106) | -
Indole transport out via proton antiport  periplasmexternal | H+ [periplasm] + Indole [periplasm] → H+ [cytosol] + Indole [extracellular space] | several | - | k141_38_11 or (k141_32_71 and k141_54_45 and k141_61_106) | -
M xylene  transport out via proton antiport  cytosolexternal | H+ [periplasm] + M-Xylene [cytosol] → H+ [cytosol] + M-Xylene [extracellular space] | several | - | k141_38_11 or (k141_32_71 and k141_54_45 and k141_61_106) | -
M xylene transport out via proton antiport  periplasmexternal | H+ [periplasm] + M-Xylene [periplasm] → H+ [cytosol] + M-Xylene [extracellular space] | several | - | k141_38_11 or (k141_32_71 and k141_54_45 and k141_61_106) | -
Phenylethanol extrusiont via ABC system | ATP [cytosol] + H2O [cytosol] + Phenylethyl alcohol [cytosol] → ADP [cytosol] + H+ [cytosol] + Phenylethyl alcohol [extracellular space] + Phosphate [cytosol] | several | - | k141_50_77 | -
P xylene  transport out via proton antiport  cytosolexternal | H+ [periplasm] + P-methyltoluene [cytosol] → H+ [cytosol] + P-methyltoluene [extracellular space] | several | - | k141_38_11 or (k141_32_71 and k141_54_45 and k141_61_106) | -
P xylene transport out via proton antiport  periplasmexternal | H+ [periplasm] + P-methyltoluene [periplasm] → H+ [cytosol] + P-methyltoluene [extracellular space] | several | - | k141_38_11 or (k141_32_71 and k141_54_45 and k141_61_106) | -
Toluene  transport out via proton antiport  cytosolexternal | H+ [periplasm] + Toluene [cytosol] → H+ [cytosol] + Toluene [extracellular space] | several | - | k141_38_11 or (k141_32_71 and k141_54_45 and k141_61_106) | -
Toluene transport out via proton antiport  periplasmexternal | H+ [periplasm] + Toluene [periplasm] → H+ [cytosol] + Toluene [extracellular space] | several | - | k141_38_11 or (k141_32_71 and k141_54_45 and k141_61_106) | -
Tetracycline transport via TtgABC  system | H+ [periplasm] + Tetracycline [cytosol] → H+ [cytosol] + Tetracycline [extracellular space] | several | - | k141_38_11 or (k141_32_71 and k141_54_45 and k141_61_106) | -

Genes: k141_38_11, k141_32_71, k141_54_45, k141_61_106, k141_50_77, k141_54_47, k141_41_17

Subsystem: Transport, solvent extrusion